AGORA2 Salmonella enterica subsp enterica serovar Agona str 45 E 09: Pyrimidine catabolism
Organism: Salmonella enterica subsp enterica serovar Agona str 45 E 09
16 reactions and 21 genes.

reaction | equation | compartment | EC | gene rule | PMID
2DOHMC5DPT: ATP:2-deoxy-5-hydroxymethylcytidine-5-diphosphate phosphotransferase | 2-Deoxy-5-hydroxymethylcytidine-5-diphosphate + ATP <-> 2-Deoxy-5-hydroxymethylcytidine-5-triphosphate + ADP | cytosol | - | WP_000963846.1 | -
CSND: Cytosine Deaminase | cytosine + H2O + H+ -> Ammonium + uracil | cytosol | 3.5.4.1 | SA45_RS23935 or WP_001180680.1 | -
PYNP2r: Pyrimidine-Nucleoside Phosphorylase (Uracil) | phosphate + Uridine <-> alpha-D-Ribose 1-phosphate + uracil | cytosol | 2.4.2.2, 2.4.2.3 | SA45_RS22000 or WP_000045169.1 or WP_001182428.1 | -
DCTPAH: dCTP aminohydrolase (dUMP-forming) | dCTP + 2 H2O -> dUMP + Ammonium + Diphosphate | cytosol | - | WP_000553527.1 or SA45_RS21440 | -
NTD1: 5-Nucleotidase (dUMP) | dUMP + H2O -> Deoxyuridine + phosphate | cytosol | 3.1.3.5, 3.1.3.89 | (SA45_RS17880 or SA45_RS13405 or SA45_RS20415) or SA45_RS07645 | -
DHPM1: Dihydropyrimidinase (5, 6-Dihydrouracil) | 5,6-dihydrouracil + H2O -> N-carbamoyl-beta-alaninate + H+ | cytosol | 3.5.2.2 | SA45_RS27440 | -
DHPM2: Dihydropyrimidinase (Dihydrothymine) | 5,6-dihydrothymine + H2O -> 3-Ureidoisobutyrate + H+ | cytosol | 3.5.2.2 | SA45_RS27440 | -
DUTPDP: DUTP Diphosphatase | dUTP + H2O -> dUMP + H+ + Diphosphate | cytosol | 3.6.1.-, 3.6.1.23, 3.6.1.9 | (SA45_RS12100 or WP_000976078.1) or (WP_001281933.1 or WP_001747665.1 or SA45_RS24555) | -
MCSNAH1r: 5-Methylcytosine aminohydrolase | 5-Methylcytosine + H2O + H+ -> Ammonium + Thymine | cytosol | 3.5.4.1 | SA45_RS23935 or WP_001180680.1 | -
TMDPP: Thymidine Phosphorylase | phosphate + Thymidine <-> 2-Deoxy-D-ribose 1-phosphate + Thymine | cytosol | 2.4.2.2, 2.4.2.4 | WP_000477840.1 or SA45_RS20100 | -
NTD2: 5-Nucleotidase (UMP) | H2O + UMP -> phosphate + Uridine | cytosol | 3.1.3.5 | SA45_RS13405 or SA45_RS17880 or SA45_RS20415 | -
NTD3: 5-Nucleotidase (dCMP) | dCMP + H2O -> Deoxycytidine + phosphate | cytosol | 3.1.3.5, 3.1.3.89 | SA45_RS13405 or SA45_RS17880 or SA45_RS20415 | -
DCYTD: Deoxycytidine Deaminase | Deoxycytidine + H2O + H+ -> Deoxyuridine + Ammonium | cytosol | 3.5.4.5 | (SA45_RS21440 or WP_000553527.1) or SA45_RS13170 | -
NTD4: 5-Nucleotidase (CMP) | CMP + H2O -> Cytidine + phosphate | cytosol | 3.1.3.5, 3.1.3.91 | SA45_RS20415 or SA45_RS13405 or SA45_RS17880 | -
CYTD: Cytidine Deaminase | Cytidine + H2O + H+ -> Ammonium + Uridine | cytosol | 3.5.4.5 | (SA45_RS21440 or WP_000553527.1) or SA45_RS13170 | -
NTD5: 5-Nucleotidase (dTMP) | dTMP + H2O -> phosphate + Thymidine | cytosol | 3.1.3.35, 3.1.3.5, 3.1.3.89 | SA45_RS13405 or SA45_RS17880 or SA45_RS20415 | -

Genes: WP_000963846.1, SA45_RS23935, WP_001180680.1, SA45_RS21440, WP_000553527.1, SA45_RS13170, SA45_RS27440, SA45_RS12100, WP_000976078.1, WP_001281933.1, WP_001747665.1, SA45_RS24555, SA45_RS17880, SA45_RS13405, SA45_RS20415, SA45_RS07645, SA45_RS22000, WP_000045169.1, WP_001182428.1, WP_000477840.1, SA45_RS20100